One subsystem of 1262875.0 (lanl/friendlyNets), a genome-scale metabolic model of Eggerthella sp. CAG:209: 3 reactions and 1 gene.
The model file names no subsystems; reactions are grouped by the subsystem or pathway that their identifiers have in BiGG, VMH, KEGG or MetaCyc, so a group may be only a fragment of its pathway.

1. sn-Glycerol-3-phosphate:NADP+ 2-oxidoreductase, EC 1.1.1.94
   NADP + Glycerol-3-phosphate ⇌ NADPH + H+ + Glycerone-phosphate  (cytosol)
   Genes: CDB33291.1

2. sn-Glycerol-3-phosphate:NAD+ 2-oxidoreductase, EC 1.1.1.8, 1.1.1.94
   NAD + Glycerol-3-phosphate ⇌ NADH + H+ + Glycerone-phosphate  (cytosol)
   Genes: CDB33291.1

3. CTP:sn-glycerol-3-phosphate cytidylyltransferase, EC 2.7.7.39
   CTP + Glycerol-3-phosphate → PPi + CDPglycerol  (cytosol)

Subsystem: Glycerophospholipid metabolism